Butanoate metabolism in Chromohalobacter salexigens (strain DSM 3043 / ATCC BAA-138 / NCIMB 13768)
Subsystem of Path2Models BMID000000141749, a genome-scale metabolic model of Chromohalobacter salexigens (strain DSM 3043 / ATCC BAA-138 / NCIMB 13768). It holds 23 reactions and 36 genes.
The model assigns no subsystems; reactions are grouped by the KEGG pathway of their KEGG reaction, so a group may be only a fragment of its pathway. Arrows are two-way because the pipeline did not curate directions.

1. Butanoyl-CoA:oxygen 2-oxidoreductase, EC 1.3.3.6, 1.3.8.1, 1.3.8.7, 1.3.99.-, 1.3.99.2, 1.3.99.3
   H(+) + crotonoyl-CoA(4-) + FADH2 ⇌ H(+) + butanoyl-CoA + FAD  (intracellular)
   Genes: CSAL_RS07665

2. Butanoyl-CoA:(acceptor) 2,3-oxidoreductase, EC 1.3.1.44, 1.3.8.1, 1.3.99.2
   H(+) + NADH(2-) + crotonoyl-CoA(4-) ⇌ butanoyl-CoA + NAD(+)  (intracellular)
   Genes: CSAL_RS07665

3. (S)-3-Hydroxybutanoyl-CoA:NAD+ oxidoreductase, EC 1.1.1.157, 1.1.1.211, 1.1.1.35
   H(+) + NADH(2-) + acetoacetyl-CoA(4-) ⇌ (S)-3-hydroxybutanoyl-CoA(4-) + NAD(+)  (intracellular)
   Genes: fadB

4. (S)-3-Hydroxybutanoyl-CoA hydro-lyase, EC 4.2.1.-, 4.2.1.116, 4.2.1.17, 4.2.1.55
   H2O + crotonoyl-CoA(4-) ⇌ (S)-3-hydroxybutanoyl-CoA(4-)  (intracellular)
   Genes: fadB

5. (S)-3-Hydroxybutanoyl-CoA 3-epimerase, EC 5.1.2.3
   (R)-3-hydroxybutanoyl-CoA(4-) ⇌ (S)-3-hydroxybutanoyl-CoA(4-)  (intracellular)
   Genes: fadB

6. (S)-3-Hydroxybutanoyl-CoA:NADP+ oxidoreductase, EC 1.1.1.157, 1.1.1.35
   H(+) + acetoacetyl-CoA(4-) + NADPH ⇌ (S)-3-hydroxybutanoyl-CoA(4-) + NADP(+)  (intracellular)
   Genes: fadB

7. Succinate-semialdehyde:NADP+ oxidoreductase, EC 1.2.1.16, 1.2.1.79
   2 H(+) + succinate(2-) + NADPH ⇌ 4-oxobutanoate + H2O + NADP(+)  (intracellular)
   Genes: CSAL_RS03345 or CSAL_RS06560 or CSAL_RS11655 or gabD or MetaCyc_GCJW_915_MONOMER or MetaCyc_GCJW_1559_MONOMER or MetaCyc_GCJW_2560_MONOMER or MetaCyc_GCJW_2994_MONOMER or MetaCyc_GCJW_3460_MONOMER

8. (R)-3-Hydroxybutanoyl-CoA:NADP+ oxidoreductase, EC 1.1.1.36
   H(+) + acetoacetyl-CoA(4-) + NADPH ⇌ (R)-3-hydroxybutanoyl-CoA(4-) + NADP(+)  (intracellular)
   Genes: phbB

9. R04254, EC 2.3.1.-
   CoA + poly(3-hydroxybutyrate) ⇌ (R)-3-hydroxybutanoyl-CoA(4-)  (intracellular)
   Genes: phaC

10. Succinate-semialdehyde:NAD+ oxidoreductase, EC 1.2.1.16, 1.2.1.24
   2 H(+) + NADH(2-) + succinate(2-) ⇌ 4-oxobutanoate + H2O + NAD(+)  (intracellular)
   Genes: CSAL_RS03345 or CSAL_RS06560 or CSAL_RS11655 or gabD

11. (R)-3-Hydroxybutanoate:NAD+ oxidoreductase, EC 1.1.1.30
   (R)-3-hydroxybutanoate + NAD(+) ⇌ H(+) + NADH(2-) + acetoacetate  (intracellular)
   Genes: CSAL_RS09245 or MetaCyc_GCJW_2094_MONOMER

12. Acetoacetate:CoA ligase (AMP-forming), EC 6.2.1.16
   diphosphate(3-) + acetoacetyl-CoA(4-) + AMP ⇌ CoA + acetoacetate + ATP  (intracellular)
   Genes: CSAL_RS09220

13. (R)-Malate:NAD+ oxidoreductase (decarboxylating), EC 1.1.1.83
   (R)-malate(2-) + NAD(+) ⇌ NADH(2-) + CO(2) + pyruvate  (intracellular)
   Genes: CSAL_RS14055

14. pyruvate:pyruvate acetaldehydetransferase (decarboxylating), EC 2.2.1.6, 4.1.3.18
   H(+) + 2 pyruvate ⇌ CO(2) + 2-acetyllactate  (intracellular)
   Genes: CSAL_RS02560 or ilvN or CSAL_RS02790 or MetaCyc_GCJW_770_MONOMER or MetaCyc_GCJW_771_MONOMER

15. pyruvate:ferredoxin 2-oxidoreductase (CoA-acetylating), EC 1.2.7.-, 1.2.7.1
   H(+) + CO(2) + reduced ferredoxin + acetyl-CoA(4-) ⇌ CoA + oxidized ferredoxin + pyruvate  (intracellular)
   Genes: aceE or aceF or lpdA or CSAL_RS06380

16. 4-aminobutyrate transaminase (pyruvate dependent), EC 2.6.1.-, 2.6.1.96
   4-oxobutanoate + L-alanine zwitterion ⇌ 4-aminobutanoate + pyruvate  (intracellular)
   Genes: gabT

17. 4-aminobutanoate:2-oxoglutarate aminotransferase, EC 2.6.1.19
   4-oxobutanoate + L-glutamate ⇌ 4-aminobutanoate + 2-oxoglutarate  (intracellular)
   Genes: gabT or MetaCyc_GCJW_1558_MONOMER

18. Acetyl-CoA:formate C-acetyltransferase, EC 1.97.1.4, 2.3.1.54
   CoA + pyruvate ⇌ acetyl-CoA(4-) + formate  (intracellular)
   Genes: aceE or aceF or lpdA or CSAL_RS06380

19. Acetyl-CoA:acetyl-CoA C-acetyltransferase, EC 2.3.1.16, 2.3.1.9
   CoA + acetoacetyl-CoA(4-) ⇌ 2 acetyl-CoA(4-)  (intracellular)
   Genes: pcaF or CSAL_RS15535

20. (E)-Glutaconate CoA-transferase, EC 2.8.3.12
   H(+) + 2-hydroxyglutarate(2-) + acetyl-CoA(4-) ⇌ acetate + 2-Hydroxyglutaryl-CoA  (intracellular)
   Genes: CSAL_RS01500 or CSAL_RS01505

21. Acetoin:NAD+ oxidoreductase, EC 1.1.1.304
   H(+) + NADH(2-) + butane-2,3-dione ⇌ (S)-acetoin + NAD(+)  (intracellular)

22. (R)-Acetoin:NAD+ oxidoreductase, EC 1.1.1.303, 1.1.1.4, 1.1.1.5
   H(+) + NADH(2-) + butane-2,3-dione ⇌ (R)-acetoin + NAD(+)  (intracellular)

23. Succinate:ubiquinone oxidoreductase, EC 1.3.5.1
   succinate(2-) + Ubiquinone ⇌ Ubiquinol + fumarate(2-)  (intracellular)
   Genes: sdhC or sdhD or sdhA or CSAL_RS06185